Transport, extracellular in Streptococcus cristatus LRIIBV4
Subsystem of AGORA2 Streptococcus cristatus LRIIBV4, a genome-scale metabolic model of Streptococcus cristatus LRIIBV4, version 2.01. It holds 109 reactions and 75 genes.

- Acetaldehyde [extracellular space] <=> Acetaldehyde [cytosol]. Acetaldehyde Reversible Transport, no gene assigned.
- N-acetyl-D-glucosamine [extracellular space] + H+ [extracellular space] => N-acetyl-D-glucosamine [cytosol] + H+ [cytosol]. N-acetylglucosamine transport via proton symport irreversible, no gene assigned.
- N-acetyl-D-glucosamine [extracellular space] + Phosphoenolpyruvate [cytosol] => N-acetyl-D-glucosamine 6-phosphate(2-) [cytosol] + Pyruvate [cytosol]. N-Acetyl-D-glucosamine transport via PEP:Pyr PTS (EC 2.7.1.69), encoded by unknown genes and ADF95_RS01715.
- Acetate [extracellular space] <=> Acetate [cytosol]. acetate transporter, no gene assigned.
- L-alanyl-L-aspartate [extracellular space] + ATP [cytosol] + H2O [cytosol] => ADP [cytosol] + L-alanyl-L-aspartate [cytosol] + H+ [cytosol] + phosphate [cytosol]. L-alanyl-L-aspartate transport via ABC system, encoded by ADF95_RS08650 or ADF95_RS08660 or ADF95_RS08655 or (ADF95_RS07435 or ADF95_RS08670 or ADF95_RS09450).
- L-alanyl-L-glutamine [extracellular space] + ATP [cytosol] + H2O [cytosol] => ADP [cytosol] + L-alanyl-L-glutamine [cytosol] + H+ [cytosol] + phosphate [cytosol]. L-alanyl-L-glutamine transport via ABC system, encoded by ADF95_RS08650 or ADF95_RS08660 or ADF95_RS08655 or (ADF95_RS08670 or ADF95_RS07435 or ADF95_RS09450).
- L-alanyl-L-glutamate [extracellular space] + ATP [cytosol] + H2O [cytosol] => ADP [cytosol] + L-alanyl-L-glutamate [cytosol] + H+ [cytosol] + phosphate [cytosol]. L-alanyl-L-glutamate transport via ABC system, encoded by ADF95_RS08650 or ADF95_RS08660 or ADF95_RS08655 or (ADF95_RS07435 or ADF95_RS08670 or ADF95_RS09450).
- L-alanylglycine [extracellular space] + ATP [cytosol] + H2O [cytosol] => ADP [cytosol] + L-alanylglycine [cytosol] + H+ [cytosol] + phosphate [cytosol]. L-alanylglycine transport via ABC system, encoded by ADF95_RS08650 or ADF95_RS08660 or ADF95_RS08655 or (ADF95_RS07435 or ADF95_RS08670 or ADF95_RS09450).
- L-alanyl-L-histidine [extracellular space] + ATP [cytosol] + H2O [cytosol] => ADP [cytosol] + L-alanyl-L-histidine [cytosol] + H+ [cytosol] + phosphate [cytosol]. L-alanyl-L-histidine transport via ABC system, encoded by ADF95_RS08650 or ADF95_RS08660 or ADF95_RS08655 or (ADF95_RS09450 or ADF95_RS08670 or ADF95_RS07435).
- L-alanyl-L-leucine [extracellular space] + ATP [cytosol] + H2O [cytosol] => ADP [cytosol] + L-alanyl-L-leucine [cytosol] + H+ [cytosol] + phosphate [cytosol]. L-alanyl-L-leucine transport via ABC system, encoded by ADF95_RS08650 or ADF95_RS08660 or ADF95_RS08655 or (ADF95_RS08670 or ADF95_RS07435 or ADF95_RS09450).
- L-alanyl-L-threonine [extracellular space] + ATP [cytosol] + H2O [cytosol] => ADP [cytosol] + L-alanyl-L-threonine [cytosol] + H+ [cytosol] + phosphate [cytosol]. L-alanyl-L-threonine transport via ABC system, encoded by ADF95_RS08650 or ADF95_RS08660 or ADF95_RS08655 or (ADF95_RS08670 or ADF95_RS07435 or ADF95_RS09450).
- Arbutin [extracellular space] + Phosphoenolpyruvate [cytosol] => Arbutin 6-phosphate [cytosol] + Pyruvate [cytosol]. arbutin transport via PEP:Pyr PTS, encoded by unknown genes and ADF95_RS01715.
- L-arabinose [extracellular space] + ATP [cytosol] + H2O [cytosol] => ADP [cytosol] + L-arabinose [cytosol] + H+ [cytosol] + phosphate [cytosol]. L-arabinose transport via ABC system (EC 3.6.3.17), encoded by (ADF95_RS05780 and ADF95_RS05775 and ADF95_RS05785) or (ADF95_RS03475 or ADF95_RS05805).
- L-arginine [extracellular space] + H+ [extracellular space] => L-arginine [cytosol] + H+ [cytosol]. L arginine transport in via proton symport, no gene assigned.
- L-arginine [extracellular space] + Ornithine [cytosol] <=> L-arginine [cytosol] + Ornithine [extracellular space]. Y+Lat2 Utilized Transport, encoded by ADF95_RS06980.
- L-asparagine [extracellular space] + H+ [extracellular space] <=> L-asparagine [cytosol] + H+ [cytosol]. L-asparagine reversible transport via proton symport, no gene assigned.
- ATP [cytosol] + Biotin [extracellular space] + H2O [cytosol] => ADP [cytosol] + Biotin [cytosol] + H+ [cytosol] + phosphate [cytosol]. Biotin transport via ABC system, encoded by ADF95_RS01300.
- calcium(2+) [extracellular space] + H+ [cytosol] => calcium(2+) [cytosol] + H+ [extracellular space]. Calcium transport via proton antiport, irreversible, no gene assigned.
- ATP [cytosol] + Cadmium [cytosol] + H2O [cytosol] => ADP [cytosol] + Cadmium [extracellular space] + H+ [cytosol] + phosphate [cytosol]. cadmium transport out via ABC system (EC 3.6.3.3, 3.6.3.46), encoded by ADF95_RS00080.
- Cadmium [cytosol] + H+ [extracellular space] + potassium [extracellular space] <=> Cadmium [extracellular space] + H+ [cytosol] + potassium [cytosol]. cadmium transport out via antiport, reversible, encoded by ADF95_RS09990.
- potassium [extracellular space] <=> potassium [cytosol]. potassium transport via uniport reversible (facilitated diffusion), no gene assigned.
- H+ [extracellular space] + potassium [cytosol] => H+ [cytosol] + potassium [extracellular space]. potassium proton antiporter irreversible, encoded by (ADF95_RS06695 or ADF95_RS05185) or (ADF95_RS05190 or ADF95_RS06700).
- H+ [extracellular space] + potassium [extracellular space] + Zinc [cytosol] <=> H+ [cytosol] + potassium [cytosol] + Zinc [extracellular space]. Zinc transport out via antiport, encoded by ADF95_RS09990.
- ATP [cytosol] + H2O [cytosol] + Zinc [extracellular space] => ADP [cytosol] + H+ [cytosol] + phosphate [cytosol] + Zinc [cytosol]. zinc transport via ABC system (EC 3.6.3.5), encoded by ADF95_RS01880 and (ADF95_RS01875 or ADF95_RS04420) and unknown gene.
- ATP [cytosol] + L-cysteinylglycine [extracellular space] + H2O [cytosol] => ADP [cytosol] + L-cysteinylglycine [cytosol] + H+ [cytosol] + phosphate [cytosol]. L-cysteinylglycine transport via ABC system, encoded by ADF95_RS08650 or ADF95_RS08660 or ADF95_RS08655 or (ADF95_RS08670 or ADF95_RS07435 or ADF95_RS09450).
- CO2 [extracellular space] <=> CO2 [cytosol]. CO2 Transporter via Diffusion, no gene assigned.
- Co2+ [cytosol] <=> Co2+ [extracellular space]. cobalt transport in/out via permease (no H+), encoded by ADF95_RS01780 or ADF95_RS06085.
- ATP [cytosol] + L-cysteine [extracellular space] + H2O [cytosol] => ADP [cytosol] + L-cysteine [cytosol] + H+ [cytosol] + phosphate [cytosol]. L-cysteine transport via ABC system (EC 3.6.3.21), encoded by ADF95_RS09295.
- meso-2,6-Diaminoheptanedioate [extracellular space] + ATP [cytosol] + H2O [cytosol] => meso-2,6-Diaminoheptanedioate [cytosol] + ADP [cytosol] + H+ [cytosol] + phosphate [cytosol]. M-diaminopimelic acid ABC transport, no gene assigned.
- Ethanol [extracellular space] + H+ [extracellular space] <=> Ethanol [cytosol] + H+ [cytosol]. ethanol reversible transport via proton symport, no gene assigned.
- ATP [cytosol] + Fe2+ [extracellular space] + H2O [cytosol] => ADP [cytosol] + Fe2+ [cytosol] + H+ [cytosol] + phosphate [cytosol]. iron (II) transport via ABC system, no gene assigned.
- ATP [cytosol] + Fe3+ [extracellular space] + H2O [cytosol] => ADP [cytosol] + Fe3+ [cytosol] + H+ [cytosol] + phosphate [cytosol]. iron (III) transport via ABC system (EC 3.6.3.30), no gene assigned.
- Fe3+ [extracellular space] => Fe3+ [cytosol]. iron III transport, encoded by ADF95_RS03850 and ADF95_RS03855.
- Folate [extracellular space] + H+ [extracellular space] <=> Folate [cytosol] + H+ [cytosol]. Folate Transport via Proton Symport, no gene assigned.
- Formate [extracellular space] <=> Formate [cytosol]. formate transport via diffusion, no gene assigned.
- D-Fructose [extracellular space] + Phosphoenolpyruvate [cytosol] => D-Fructose 1-phosphate [cytosol] + Pyruvate [cytosol]. D-fructose transport via PEP:Pyr PTS, encoded by ADF95_RS06590 and ADF95_RS06590 and ADF95_RS01715 and ADF95_RS06590 and unknown gene.
- galactitol [extracellular space] + Phosphoenolpyruvate [cytosol] => Galactitol 1-phosphate [cytosol] + Pyruvate [cytosol]. Galactitol transport via PEP:Pyr PTS, encoded by unknown genes and ADF95_RS01715 and unknown gene.
- ATP [cytosol] + D-Galactose [extracellular space] + H2O [cytosol] => ADP [cytosol] + D-Galactose [cytosol] + H+ [cytosol] + phosphate [cytosol]. D-galactose transport via ABC system (EC 3.6.3.17), no gene assigned.
- D-Glucosamine [extracellular space] + Phosphoenolpyruvate [cytosol] => D-Glucosamine 6-phosphate [cytosol] + Pyruvate [cytosol]. D-glucosamine transport via PEP:Pyr PTS, encoded by unknown gene and ADF95_RS01715.
- ATP [cytosol] + D-glucose [extracellular space] + H2O [cytosol] => ADP [cytosol] + D-glucose [cytosol] + H+ [cytosol] + phosphate [cytosol]. D-glucose transport via ABC system (EC 3.6.3.17), encoded by (ADF95_RS05785 and ADF95_RS05775 and ADF95_RS05780) or (ADF95_RS03475 or ADF95_RS05805).
- D-glucose [extracellular space] + Phosphoenolpyruvate [cytosol] => D-Glucose 6-phosphate [cytosol] + Pyruvate [cytosol]. D-glucose transport via PEP:Pyr PTS, encoded by (ADF95_RS01715 and unknown genes or (ADF95_RS08645 and ADF95_RS08645).
- ATP [cytosol] + L-glutamine [extracellular space] + H2O [cytosol] => ADP [cytosol] + L-glutamine [cytosol] + H+ [cytosol] + phosphate [cytosol]. L-glutamine transport via ABC system (EC 3.6.3.21), encoded by unknown gene and ADF95_RS00625 and ADF95_RS00625.
- ATP [cytosol] + Glycyl-L-asparagine [extracellular space] + H2O [cytosol] => ADP [cytosol] + Glycyl-L-asparagine [cytosol] + H+ [cytosol] + phosphate [cytosol]. Glycyl-L-asparagine transport via ABC system, encoded by ADF95_RS08650 or ADF95_RS08660 or ADF95_RS08655 or (ADF95_RS08670 or ADF95_RS07435 or ADF95_RS09450).
- ATP [cytosol] + Glycyl-L-aspartate [extracellular space] + H2O [cytosol] => ADP [cytosol] + Glycyl-L-aspartate [cytosol] + H+ [cytosol] + phosphate [cytosol]. Glycyl-L-aspartate transport via ABC system, encoded by ADF95_RS08650 or ADF95_RS08660 or ADF95_RS08655 or (ADF95_RS07435 or ADF95_RS08670 or ADF95_RS09450).
- ATP [cytosol] + glycine betaine [extracellular space] + H2O [cytosol] => ADP [cytosol] + glycine betaine [cytosol] + H+ [cytosol] + phosphate [cytosol]. Glycine betaine transport via ABC system, encoded by ADF95_RS07820 or ADF95_RS07815.
- ATP [cytosol] + Gly-Cys [extracellular space] + H2O [cytosol] => ADP [cytosol] + Gly-Cys [cytosol] + H+ [cytosol] + phosphate [cytosol]. Gly-Cys ABC transporter, encoded by ADF95_RS08650 or ADF95_RS08660 or ADF95_RS08655 or (ADF95_RS09450 or ADF95_RS08670 or ADF95_RS07435).
- Glycerol [cytosol] <=> Glycerol [extracellular space]. Glycerol Transport via Channel, encoded by ADF95_RS04050.
- ATP [cytosol] + Glycyl-L-glutamine [extracellular space] + H2O [cytosol] => ADP [cytosol] + Glycyl-L-glutamine [cytosol] + H+ [cytosol] + phosphate [cytosol]. Glycyl-L-glutamine transport via ABC system, encoded by ADF95_RS08650 or ADF95_RS08660 or ADF95_RS08655 or (ADF95_RS09450 or ADF95_RS08670 or ADF95_RS07435).
- ATP [cytosol] + Glycyl-L-glutamate [extracellular space] + H2O [cytosol] => ADP [cytosol] + Glycyl-L-glutamate [cytosol] + H+ [cytosol] + phosphate [cytosol]. Glycyl-L-glutamate transport via ABC system, encoded by ADF95_RS08650 or ADF95_RS08660 or ADF95_RS08655 or (ADF95_RS07435 or ADF95_RS08670 or ADF95_RS09450).
- Glycylleucine [extracellular space] + H+ [extracellular space] => Glycylleucine [cytosol] + H+ [cytosol]. Transport of Glycylleucine by the Apical Pept1 Amino Acid Transporters, encoded by ADF95_RS08650 or ADF95_RS08660 or ADF95_RS08655 or (ADF95_RS09450 or ADF95_RS07435 or ADF95_RS08670).
- ATP [cytosol] + Glycyl-L-methionine [extracellular space] + H2O [cytosol] => ADP [cytosol] + Glycyl-L-methionine [cytosol] + H+ [cytosol] + phosphate [cytosol]. Glycyl-L-methionine transport via ABC system, encoded by ADF95_RS08650 or ADF95_RS08660 or ADF95_RS08655 or (ADF95_RS07435 or ADF95_RS08670 or ADF95_RS09450).
- ATP [cytosol] + Glycylphenylalanine [extracellular space] + H2O [cytosol] => ADP [cytosol] + Glycylphenylalanine [cytosol] + H+ [cytosol] + phosphate [cytosol]. Glycyl-L-phenylalanine transport via ABC system, encoded by ADF95_RS08650 or ADF95_RS08660 or ADF95_RS08655 or (ADF95_RS08670 or ADF95_RS07435 or ADF95_RS09450).
- ATP [cytosol] + Glycylproline [extracellular space] + H2O [cytosol] => ADP [cytosol] + Glycylproline [cytosol] + H+ [cytosol] + phosphate [cytosol]. Glycyl-L-proline transport via ABC system, encoded by ADF95_RS08650 or ADF95_RS08660 or ADF95_RS08655 or (ADF95_RS07435 or ADF95_RS08670 or ADF95_RS09450).
- ATP [cytosol] + Glycyl-L-tyrosine [extracellular space] + H2O [cytosol] => ADP [cytosol] + Glycyl-L-tyrosine [cytosol] + H+ [cytosol] + phosphate [cytosol]. Glycyl-L-tyrosine transport via ABC system, encoded by ADF95_RS08650 or ADF95_RS08660 or ADF95_RS08655 or (ADF95_RS09450 or ADF95_RS08670 or ADF95_RS07435).
- H2O [extracellular space] <=> H2O [cytosol]. H2O Transport via Diffusion, no gene assigned.
- ATP [cytosol] + H2O [cytosol] + Protoheme [extracellular space] => ADP [cytosol] + H+ [cytosol] + Protoheme [cytosol] + phosphate [cytosol]. Heme transport via ABC system (EC 3.6.3.41), no gene assigned.
- ATP [cytosol] + H2O [cytosol] + Hg2+ [cytosol] => ADP [cytosol] + H+ [cytosol] + Hg2+ [extracellular space] + phosphate [cytosol]. Mercury (Hg+2) ABC transporter, encoded by ADF95_RS00080.
- H+ [extracellular space] + L-histidine [extracellular space] <=> H+ [cytosol] + L-histidine [cytosol]. L-histidine reversible transport via proton symport, no gene assigned.
- ATP [cytosol] + H2O [cytosol] + L-isoleucine [extracellular space] => ADP [cytosol] + H+ [cytosol] + L-isoleucine [cytosol] + phosphate [cytosol]. L-isoleucine transport via ABC system, encoded by ADF95_RS01620 or ADF95_RS01600 or ADF95_RS01610 or ADF95_RS01615 or ADF95_RS01605.
- H+ [extracellular space] + L-isoleucine [extracellular space] <=> H+ [cytosol] + L-isoleucine [cytosol]. L-isoleucine reversible transport via proton symport, encoded by ADF95_RS02365.
- Lactose [extracellular space] + Phosphoenolpyruvate [cytosol] => Lactose 6-phosphate [cytosol] + Pyruvate [cytosol]. Lactose transport via PEP:Pyr PTS (EC 2.8.3.1), encoded by ADF95_RS07080 or ADF95_RS07085 or ADF95_RS07080.
- ATP [cytosol] + H2O [cytosol] + L-leucine [extracellular space] => ADP [cytosol] + H+ [cytosol] + L-leucine [cytosol] + phosphate [cytosol]. L-leucine transport via ABC system, encoded by ADF95_RS01620 or ADF95_RS01600 or ADF95_RS01610 or ADF95_RS01615 or ADF95_RS01605.
- H+ [extracellular space] + L-leucine [extracellular space] <=> H+ [cytosol] + L-leucine [cytosol]. L-leucine reversible transport via proton symport, encoded by ADF95_RS02365.
- H+ [extracellular space] + L-lactate [extracellular space] <=> H+ [cytosol] + L-lactate [cytosol]. L-Lactate Reversible Transport via Proton Symport, no gene assigned.
- ATP [cytosol] + H2O [cytosol] + Maltohexaose [extracellular space] => ADP [cytosol] + H+ [cytosol] + Maltohexaose [cytosol] + phosphate [cytosol]. maltohexaose transport via ABC system, encoded by ADF95_RS09830 or ADF95_RS09835 or ADF95_RS09825.
- ATP [cytosol] + H2O [cytosol] + maltotriose [extracellular space] => ADP [cytosol] + H+ [cytosol] + maltotriose [cytosol] + phosphate [cytosol]. Maltotriose transport via ABC system (EC 3.6.3), encoded by ADF95_RS09830 and unknown gene and ADF95_RS09825 and ADF95_RS09835.
- ATP [cytosol] + H2O [cytosol] + Maltose [extracellular space] => ADP [cytosol] + H+ [cytosol] + Maltose [cytosol] + phosphate [cytosol]. maltose transport via ABC system (EC 3.6.3.19), encoded by (ADF95_RS05775 and ADF95_RS05785 and ADF95_RS05780) or (ADF95_RS05805 or ADF95_RS03475) or (ADF95_RS09830 and ADF95_RS09835 and ADF95_RS09825).
- Maltose [extracellular space] + Phosphoenolpyruvate [cytosol] => Maltose 6-phosphate [cytosol] + Pyruvate [cytosol]. maltose transport via PEP:Pyr PTS, encoded by ADF95_RS01715 and unknown gene and ADF95_RS08645 and ADF95_RS08645.
- D-Mannose [extracellular space] + Phosphoenolpyruvate [cytosol] => D-Mannose 6-phosphate [cytosol] + Pyruvate [cytosol]. D-mannose transport via PEP:Pyr PTS, encoded by ADF95_RS09435 or (ADF95_RS09425 and unknown gene and ADF95_RS09430 and ADF95_RS09425 and ADF95_RS01715).
- ATP [cytosol] + H2O [cytosol] + L-methionyl-L-alanine [extracellular space] => ADP [cytosol] + H+ [cytosol] + L-methionyl-L-alanine [cytosol] + phosphate [cytosol]. L-methionyl-L-alanine transport via ABC system, encoded by ADF95_RS08650 or ADF95_RS08660 or ADF95_RS08655 or (ADF95_RS09450 or ADF95_RS07435 or ADF95_RS08670).
- ATP [cytosol] + H2O [cytosol] + D-Methionine [extracellular space] => ADP [cytosol] + H+ [cytosol] + D-Methionine [cytosol] + phosphate [cytosol]. D-methionine transport via ABC system, encoded by ADF95_RS09275 and ADF95_RS09290 and unknown gene.
- ATP [cytosol] + H2O [cytosol] + L-Methionine Sulfoxide [extracellular space] => ADP [cytosol] + H+ [cytosol] + L-Methionine Sulfoxide [cytosol] + phosphate [cytosol]. L-methionine S-oxide transport via ABC system, encoded by unknown gene and ADF95_RS09290 and ADF95_RS09275.
- ATP [cytosol] + H2O [cytosol] + L-methionine-R-sulfoxide [extracellular space] => ADP [cytosol] + H+ [cytosol] + L-methionine-R-sulfoxide [cytosol] + phosphate [cytosol]. L-methionine R-oxide transport via ABC system, encoded by ADF95_RS09290 and unknown gene and ADF95_RS09275.
- ATP [cytosol] + H2O [cytosol] + L-methionine [extracellular space] => ADP [cytosol] + H+ [cytosol] + L-methionine [cytosol] + phosphate [cytosol]. L-methionine transport via ABC system, encoded by ADF95_RS09275 and unknown gene and ADF95_RS09290.
- Menaquinone 7 [extracellular space] => Menaquinone 7 [cytosol]. Menaquinone secretion (menaquinone 7), no gene assigned.
- D-Mannitol [extracellular space] + Phosphoenolpyruvate [cytosol] => D-Mannitol 1-phosphate [cytosol] + Pyruvate [cytosol]. mannitol transport via PEP:Pyr PTS, encoded by unknown genes and ADF95_RS01715 and unknown gene.
- ATP [cytosol] + H2O [cytosol] + Mn2+ [extracellular space] => ADP [cytosol] + H+ [cytosol] + Mn2+ [cytosol] + phosphate [cytosol]. manganese transport via ABC system (EC 3.6.3.35), encoded by ADF95_RS08245 and unknown gene and ADF95_RS08240 and ADF95_RS08235.
- H+ [extracellular space] + Sodium [cytosol] <=> H+ [cytosol] + Sodium [extracellular space]. Sodium Proton Antiporter (H:Na Is 1:1), encoded by ADF95_RS05230 or (unknown gene and ADF95_RS05230).
- Ammonium [extracellular space] <=> Ammonium [cytosol]. Transport of Ammonium ion (EC 3.2.1.18), no gene assigned.
- NMN [extracellular space] => NMN [cytosol]. NMN permease, encoded by ADF95_RS03030.
- O2 [extracellular space] => O2 [cytosol]. O2 transport in via diffusion, no gene assigned.
- ATP [cytosol] + H2O [cytosol] + Lead [cytosol] => ADP [cytosol] + H+ [cytosol] + Lead [extracellular space] + phosphate [cytosol]. Lead (Pb+2) ABC transporter, encoded by ADF95_RS00080.
- H+ [extracellular space] + L-phenylalanine [extracellular space] <=> H+ [cytosol] + L-phenylalanine [cytosol]. L-phenylalanine reversible transport via proton symport, no gene assigned.
- ATP [cytosol] + H2O [cytosol] + phosphate [extracellular space] => ADP [cytosol] + H+ [cytosol] + 2 phosphate [cytosol]. phosphate transport via ABC system (EC 3.6.3.27), encoded by (ADF95_RS07960 or ADF95_RS07955) and ADF95_RS07975 and ADF95_RS07965 and ADF95_RS07970.
- 3 Sodium [extracellular space] + phosphate [extracellular space] => 3 Sodium [cytosol] + phosphate [cytosol]. PIt7ir, encoded by ADF95_RS08540.
- ATP [cytosol] + H2O [cytosol] + (R)-Pantothenate [extracellular space] => ADP [cytosol] + H+ [cytosol] + phosphate [cytosol] + (R)-Pantothenate [cytosol]. Pantothenate transport via ECF transporter, no gene assigned.
- H+ [extracellular space] + (R)-Pantothenate [extracellular space] <=> H+ [cytosol] + (R)-Pantothenate [cytosol]. Pantothenate reversible transport via proton symport, no gene assigned.
- ATP [cytosol] + H2O [cytosol] + L-proline [extracellular space] => ADP [cytosol] + H+ [cytosol] + phosphate [cytosol] + L-proline [cytosol]. L-proline transport via ABC system, encoded by ADF95_RS07820 or ADF95_RS07815.
- ATP [cytosol] + H2O [cytosol] + Putrescine [extracellular space] => ADP [cytosol] + H+ [cytosol] + phosphate [cytosol] + Putrescine [cytosol]. Putrescine-ABC transport (EC 3.6.3.31), encoded by unknown gene and ADF95_RS04195 and ADF95_RS04200 and unknown gene and ADF95_RS04205 and unknown gene and ADF95_RS04190.
- H+ [extracellular space] + Riboflavin [extracellular space] <=> H+ [cytosol] + Riboflavin [cytosol]. riboflavin transport in via proton symport reversible, encoded by ADF95_RS05200.
- Phosphoenolpyruvate [cytosol] + Salicin [extracellular space] => Pyruvate [cytosol] + Salicin 6-phosphate [cytosol]. salicin transport via PEP:Pyr PTS, encoded by unknown genes and ADF95_RS01715 and unknown genes.
- Phosphoenolpyruvate [cytosol] + D-glucitol [extracellular space] => Pyruvate [cytosol] + D-Sorbitol 6-phosphate [cytosol]. D sorbitol transport via PEPPyr PTS, encoded by ADF95_RS05470 and unknown gene and ADF95_RS05465 and ADF95_RS05460 and ADF95_RS01715.
- ATP [cytosol] + H2O [cytosol] + Siroheme [extracellular space] => ADP [cytosol] + H+ [cytosol] + phosphate [cytosol] + Siroheme [cytosol]. Siroheme transport via ABC system, no gene assigned.
- H+ [extracellular space] + sulfate [extracellular space] <=> H+ [cytosol] + sulfate [cytosol]. sulfate transport in via proton symport, no gene assigned.
- ATP [cytosol] + H2O [cytosol] + Spermidine [extracellular space] => ADP [cytosol] + H+ [cytosol] + phosphate [cytosol] + Spermidine [cytosol]. spermidine transport via ABC system (EC 3.6.3.31), encoded by unknown gene and ADF95_RS04200 and ADF95_RS04195 and unknown genes and ADF95_RS04205 and ADF95_RS04190.
- Succinate [cytosol] <=> Succinate [extracellular space]. Succinate transport via diffusion, no gene assigned.
- Phosphoenolpyruvate [cytosol] + Sucrose [extracellular space] => Pyruvate [cytosol] + Sucrose 6-phosphate [cytosol]. sucrose transport via PEP:Pyr PTS (EC 2.7.1.69), encoded by ADF95_RS09340 and ADF95_RS01715 and unknown gene and ADF95_RS09340.
- H+ [cytosol] + Thiamin [extracellular space] <=> H+ [extracellular space] + Thiamin [cytosol]. Thiamine Transport in via Proton Antiport, no gene assigned.
- Phosphoenolpyruvate [cytosol] + Trehalose [extracellular space] => Pyruvate [cytosol] + alpha,alpha-Trehalose 6-phosphate [cytosol]. trehalose transport via PEP:Pyr PTS (EC 2.7.1.69), encoded by ADF95_RS02440 and unknown gene and ADF95_RS02440 and ADF95_RS01715.
- H+ [extracellular space] + L-tyrosine [extracellular space] <=> H+ [cytosol] + L-tyrosine [cytosol]. L-tyrosine reversible transport via proton symport, no gene assigned.
- H+ [extracellular space] + uracil [extracellular space] => H+ [cytosol] + uracil [cytosol]. uracil transport in via proton symport, encoded by ADF95_RS08140.
- ATP [cytosol] + H2O [cytosol] + L-valine [extracellular space] => ADP [cytosol] + H+ [cytosol] + phosphate [cytosol] + L-valine [cytosol]. L-valine transport via ABC system, encoded by ADF95_RS01620 or ADF95_RS01600 or ADF95_RS01610 or ADF95_RS01615 or ADF95_RS01605.
- H+ [extracellular space] + L-valine [extracellular space] <=> H+ [cytosol] + L-valine [cytosol]. L-valine reversible transport via proton symport, encoded by ADF95_RS02365.
- H+ [extracellular space] + Xanthine [extracellular space] => H+ [cytosol] + Xanthine [cytosol]. xanthine transport in via proton symport, encoded by ADF95_RS03885.
- Chloride [extracellular space] <=> Chloride [cytosol]. Major Facilitator(MFS) TCDB:2.A.1.14.6, encoded by ADF95_RS09165.
- ATP [cytosol] + Cu2+ [extracellular space] + H2O [cytosol] => ADP [cytosol] + Cu2+ [cytosol] + H+ [cytosol] + phosphate [cytosol]. Copper transport via ABC system (EC 3.6.3.4), encoded by ADF95_RS01895 or ADF95_RS00080.
- ATP [cytosol] + Cu2+ [cytosol] + H2O [cytosol] => ADP [cytosol] + Cu2+ [extracellular space] + H+ [cytosol] + phosphate [cytosol]. Copper export via ATPase (EC 3.6.3, 3.6.3.4), encoded by ADF95_RS00080 or ADF95_RS01895.
- ATP [cytosol] + H2O [cytosol] + magnesium [extracellular space] => ADP [cytosol] + H+ [cytosol] + magnesium [cytosol] + phosphate [cytosol]. magnesium transport via ABC system (EC 3.6.3.2), no gene assigned.
- magnesium [cytosol] <=> magnesium [extracellular space]. magnesium transport in/out via permease (no H+), encoded by ADF95_RS06085 or ADF95_RS01780.